One subsystem of blankName (saracardoso/Metabolic_Models), a genome-scale metabolic model of Homo sapiens: 169 reactions and 205 genes.

reaction | equation | compartment | EC | gene rule | PMID
MAR01084 | H+ + leukotriene C4 -> 5-L-gamma-glutamyl + LTD4 | extracellular | 2.3.2.2 | GGT5 or GGT1 or GGTLC2 or GGT7 or GGT2P or GGTLC1 or GGT6 | 6122208 Closed in the default model.
MAR01085 | H2O + LTD4 -> glycine + leukotriene E4 | extracellular | 3.4.13.19 | DPEP1 or DPEP3 or DPEP2 | 3563417, 6293969 Closed in the default model.
MAR01088 | CoA + H+ + N-acetyl-LTE4 <-> acetyl-CoA + leukotriene E4 | cytosol | 2.3.1.- | ZDHHC6 or HHAT or LPCAT2 or NAT14 or SH3GLB1 or ZDHHC8 or PNPLA3 or NAA10 or PORCN or ZDHHC15 or PLA2G15 or ZDHHC2 or YKT6 or NAT9 or NAA40 or LPCAT3 or NAA50 or NAA60 or LPGAT1 or MBOAT7 or PLAAT2 or NAT10 or ZDHHC4 or ESCO1 or MBOAT2 or NAT8 or LIPT1 or LPCAT1 or ZDHHC7 or ZDHHC5 or ZDHHC1 or ZDHHC12 or ZDHHC3 or ZDHHC19 or NAT16 or ZDHHC16 or ESCO2 or MBOAT1 or LCLAT1 or NAA20 or ZDHHC24 or ZDHHC14 or ZDHHC21 or LPCAT4 or ZDHHC13 or ZDHHC22 or MBOAT4 or ZDHHC20 or DGAT2L6 or ZDHHC23 or SATL1 or ZDHHC17 or ZDHHC9 or ZDHHC11 or GLYATL3 or ZDHHC18 or ZDHHC11B or NAA80 | 9870464, 9755286, 10833489, 9526099
MAR01087 | H+ + leukotriene E4 -> 11-trans-LTE4 | cytosol | - | - | -
MAR01091 | CoA + H+ + N-acetyl-LTE4 <-> acetyl-CoA + leukotriene E4 | nucleus | 2.3.1.- | ZDHHC6 or HHAT or LPCAT2 or NAT14 or SH3GLB1 or ZDHHC8 or PNPLA3 or NAA10 or PORCN or ZDHHC15 or PLA2G15 or ZDHHC2 or YKT6 or NAT9 or NAA40 or LPCAT3 or NAA50 or NAA60 or LPGAT1 or MBOAT7 or PLAAT2 or NAT10 or ZDHHC4 or ESCO1 or MBOAT2 or NAT8 or LIPT1 or LPCAT1 or ZDHHC7 or ZDHHC5 or ZDHHC1 or ZDHHC12 or ZDHHC3 or ZDHHC19 or NAT16 or ZDHHC16 or ESCO2 or MBOAT1 or LCLAT1 or NAA20 or ZDHHC24 or ZDHHC14 or ZDHHC21 or LPCAT4 or ZDHHC13 or ZDHHC22 or MBOAT4 or ZDHHC20 or DGAT2L6 or ZDHHC23 or SATL1 or ZDHHC17 or ZDHHC9 or ZDHHC11 or GLYATL3 or ZDHHC18 or ZDHHC11B or NAA80 | 9870464, 9755286, 10833489, 9526099
MAR01093 | 5,6-epoxytetraene + H2O + NADP+ -> H+ + leukotriene A4 + NADPH + O2 | cytosol | 1.13.11.31, 1.13.11.34 | ALOX5 or ALOX12 | 10224163, 9870464, 11323741 Closed in the default model.
MAR01080 | H2O + leukotriene A4 -> leukotriene B4 | cytosol | 3.3.2.6, 3.4.11.6 | LTA4H or RNPEP | 6490615, 2995393
MAR01100 | leukotriene B4 + NAD+ -> 12-keto-LTB4 + H+ + NADH | cytosol | 1.1.1.184 | DHRS4 or CBR1 or CBR3 | 9862787, 11368003, 9799565
MAR01107 | 12-keto-LTB4 + H+ + NADPH + O2 -> 12-oxo-20-hydroxy-LTB4 + H2O + NADP+ | cytosol | 1.14.13.30 | CYP4F11 or CYP4F22 or CYP4F2 or CYP4F8 or CYP4F3 | 9799565, 9862787, 11368003
MAR01109 | 12-oxo-20-hydroxy-LTB4 + H+ + NADPH + O2 -> 12-oxo-20-dihydroxy-LTB4 + H2O + NADP+ | cytosol | 1.14.13.30 | CYP4F11 or CYP4F22 or CYP4F2 or CYP4F8 or CYP4F3 | 9799565, 9862787, 11368003
MAR01111 | 12-oxo-20-dihydroxy-LTB4 + H+ + NADPH + O2 -> 12-oxo-20-trihydroxy-LTB4 + H2O + NADP+ | cytosol | 1.14.13.30 | CYP4F11 or CYP4F22 or CYP4F2 or CYP4F8 or CYP4F3 | 9799565, 9862787, 11368003
MAR01114 | 12-oxo-20-carboxy-LTB4 + H+ + H2O <-> 12-oxo-20-trihydroxy-LTB4 | cytosol | - | - | 9799565, 9862787, 11368003
MAR01113 | 12,20-dioxo-LTB4 + H2O <-> 12-oxo-20-dihydroxy-LTB4 | cytosol | - | - | 9799565, 9862787, 11368003
MAR01119 | 12-keto-LTB4 + GSH <-> 12-oxo-c-LTB3 | cytosol | 2.5.1.18 | MGST1 or GSTO2 or GSTP1 or MGST2 or GSTT2 or GSTZ1 or GSTT2B or GSTM1 or GSTM5 or GSTM3 or MGST3 or PTGES or GSTO1 or HPGDS or GSTM4 or GSTA4 or GSTA3 or GSTA5 or GSTK1 or GSTM2 or GSTA1 or GSTA2 | 8244977
MAR01123 | 10,11-dihydro-12R-hydroxy-LTC4 + NADP+ <-> 12-oxo-c-LTB3 + H+ + NADPH | cytosol | 1.1.1.184 | DHRS4 or CBR1 or CBR3 | 8244977
MAR01228 | 12-keto-LTB4 + H+ + NADH -> 10,11-dihydro-12-oxo-LTB4 + NAD+ | cytosol | 1.3.1.- | PTGR1 or HSD17B12 or TECRL | 9862787, 8244977
MAR01231 | 10,11-dihydro-12-oxo-LTB4 + H+ + NADPH -> 10,11-dihydro-LTB4 + NADP+ | cytosol | 1.1.1.184 | DHRS4 or CBR1 or CBR3 | 9862787, 8244977
MAR01234 | 10,11-dihydro-LTB4 + H+ + NADPH + O2 -> 20-OH-10,11-dihydro-LTB4 + H2O + NADP+ | cytosol | 1.14.13.30 | CYP4F11 or CYP4F22 or CYP4F2 or CYP4F8 or CYP4F3 | 9862787, 8244977
MAR01236 | 20-OH-10,11-dihydro-LTB4 + H+ + NADPH + O2 -> 10,11-dihydro-20-dihydroxy-LTB4 + H2O + NADP+ | cytosol | 1.14.13.30 | CYP4F11 or CYP4F22 or CYP4F2 or CYP4F8 or CYP4F3 | 9862787, 8244977
MAR01238 | 10,11-dihydro-20-dihydroxy-LTB4 + H+ + NADPH + O2 -> 10,11-dihydro-20-trihydroxy-LTB4 + H2O + NADP+ | cytosol | 1.14.13.30 | CYP4F11 or CYP4F22 or CYP4F2 or CYP4F8 or CYP4F3 | 9862787, 8244977
MAR01241 | 10,11-dihydro-20-trihydroxy-LTB4 <-> 20-COOH-10,11-dihydro-LTB4 + H+ + H2O | cytosol | - | - | -
MAR01244 | 20-COOH-10,11-dihydro-LTB4 + NADP+ -> 20-COOH-LTB4 + H+ + NADPH | cytosol | 1.1.1.184 | DHRS4 or CBR1 or CBR3 | 9862787, 8847485
MAR01132 | 20-COOH-LTB4 + 2 H+ + NADH <-> 20-oxo-LTB4 + H2O + NAD+ | cytosol | 1.2.1.3 | ALDH3A2 or ALDH2 or ALDH1B1 or ALDH9A1 or ALDH7A1 | 9799565, 9862787, 11368003
MAR01129 | 20-OH-LTB4 + NAD+ <-> 20-oxo-LTB4 + H+ + NADH | cytosol | 1.1.1.1 | ADHFE1 or ADH6 or ADH1A or ADH7 or ADH1B or ADH5 or ADH4 or ADH1C | 9862787, 11368003, 9799565
MAR01248 | 20-COOH-LTB4 + ATP + CoA -> 20-CoA-20-oxo-LTB4 + AMP + PPi | cytosol | 6.2.1.3 | ACSL4 or ACSBG1 or ACSL3 or ACSBG2 or SLC27A2 or ACSL1 or ACSL6 or ACSL5 or MEIKIN | 9784915 Closed in the default model.
MAR01280 | 10,11-dihydro-12-epi-LTB4 + NADP+ <-> 10,11-dihydro-12-oxo-LTB4 + H+ + NADPH | cytosol | 1.1.1.184 | DHRS4 or CBR1 or CBR3 | -
MAR01126 | H+ + leukotriene B4 + NADPH + O2 -> 20-OH-LTB4 + H2O + NADP+ | cytosol | 1.14.13.30 | CYP4F11 or CYP4F22 or CYP4F2 or CYP4F8 or CYP4F3 | - Closed in the default model.
MAR01137 | 20-OH-LTB4 + H+ + NADPH + O2 -> 20-dihydroxy-LTB4 + H2O + NADP+ | cytosol | 1.14.13.30 | CYP4F11 or CYP4F22 or CYP4F2 or CYP4F8 or CYP4F3 | 9799565, 9862787, 11368003
MAR01139 | 20-dihydroxy-LTB4 + H+ + NADPH + O2 -> 20-trihydroxy-LTB4 + H2O + NADP+ | cytosol | 1.14.13.30 | CYP4F11 or CYP4F22 or CYP4F2 or CYP4F8 or CYP4F3 | 9799565, 9862787, 11368003
MAR01081 | GSH + leukotriene A4 -> leukotriene C4 | cytosol | 4.4.1.20 | LTC4S | 8052639, 7937884
MAR04796 | H2O + leukotriene C4 -> glutamate + LTD4 | cytosol | 2.3.2.2 | GGT5 or GGT1 or GGTLC2 or GGT7 or GGT2P or GGT6 or GGTLC3 | 1968061 Closed in the default model.
MAR01092 | H2O + leukotriene A4 -> 12-epi-LTB4 | cytosol | - | - | -
MAR01096 | H+ + leukotriene A4 + NADPH + O2 -> 5,6-epoxytetraene + H2O + NADP+ | nucleus | 1.13.11.31, 1.13.11.34 | ALOX5 or ALOX12 | 10224163, 9870464, 11323741 Closed in the default model.
MAR01098 | 13,14-dihydro-15-oxo-lipoxin A4 + NADP+ <-> 15-oxo-lipoxin A4 + H+ + NADPH | cytosol | 1.1.1.- | HSD17B14 or HSD3B7 or DHRS2 or HTATIP2 or RDH10 or MDH1B or RDH12 or CBR4 or CTBP1 or RDH13 or BDH2 or HSD11B1L or SDR9C7 or SDR16C5 or HSD11B2 or SDR42E2 or SDR42E1 or WWOX or AKR1C1 or ADH5 or AKR1B10 or HSD17B11 or AKR1C4 or HSD17B8 or AKR1B15 or RDH14 | 10837478
MAR01097 | 15-oxo-lipoxin A4 + H+ + NADH <-> lipoxin A4 + NAD+ | cytosol | 1.1.1.141 | HPGD | -
MAR01099 | 13,14-dihydro-15-oxo-lipoxin A4 + H+ + NADPH <-> 13,14-dihydro-lipoxin A4 + NADP+ | cytosol | 1.1.1.141 | HPGD | -
MAR01101 | leukotriene B4 + NAD+ -> 12-keto-LTB4 + H+ + NADH | mitochondria | 1.1.1.184 | DHRS4 or CBR1 or CBR3 | 9862787, 11368003, 9799565
MAR01120 | 12-keto-LTB4 + GSH <-> 12-oxo-c-LTB3 | mitochondria | 2.5.1.18 | MGST1 or GSTO2 or GSTP1 or MGST2 or GSTT2 or GSTZ1 or GSTT2B or GSTM1 or GSTM5 or GSTM3 or MGST3 or PTGES or GSTO1 or HPGDS or GSTM4 or GSTA4 or GSTA3 or GSTA5 or GSTK1 or GSTM2 or GSTA1 or GSTA2 | 8244977
MAR01124 | 10,11-dihydro-12R-hydroxy-LTC4 + NADP+ <-> 12-oxo-c-LTB3 + H+ + NADPH | mitochondria | 1.1.1.184 | DHRS4 or CBR1 or CBR3 | 8244977
MAR01229 | 12-keto-LTB4 + H+ + NADH -> 10,11-dihydro-12-oxo-LTB4 + NAD+ | mitochondria | 1.3.1.- | PTGR1 or HSD17B12 or TECRL | 9862787, 8244977
MAR01232 | 10,11-dihydro-12-oxo-LTB4 + H+ + NADPH -> 10,11-dihydro-LTB4 + NADP+ | mitochondria | 1.1.1.184 | DHRS4 or CBR1 or CBR3 | 9862787, 8244977
MAR01264 | 10,11-dihydro-LTB4-CoA + AMP + PPi <-> 10,11-dihydro-LTB4 + ATP + CoA | mitochondria | 6.2.1.3 | ACSL4 or ACSBG1 or ACSL3 or ACSBG2 or SLC27A2 or ACSL1 or ACSL6 or ACSL5 or MEIKIN | 9784915
MAR01281 | 10,11-dihydro-12-epi-LTB4 + NADP+ <-> 10,11-dihydro-12-oxo-LTB4 + H+ + NADPH | mitochondria | 1.1.1.184 | DHRS4 or CBR1 or CBR3 | -
MAR01102 | leukotriene B4 + NADP+ -> 12-keto-LTB4 + H+ + NADPH | mitochondria | 1.1.1.184 | DHRS4 or CBR1 or CBR3 | 7929234, 1326548
MAR01103 | leukotriene B4 + NAD+ -> 12-keto-LTB4 + H+ + NADH | endoplasmic reticulum | 1.1.1.184 | DHRS4 or CBR1 or CBR3 | 9862787, 11368003, 9799565
MAR01108 | 12-keto-LTB4 + H+ + NADPH + O2 -> 12-oxo-20-hydroxy-LTB4 + H2O + NADP+ | endoplasmic reticulum | 1.14.13.30 | CYP4F11 or CYP4F22 or CYP4F2 or CYP4F8 or CYP4F3 | 9799565, 9862787, 11368003
MAR01110 | 12-oxo-20-hydroxy-LTB4 + H+ + NADPH + O2 -> 12-oxo-20-dihydroxy-LTB4 + H2O + NADP+ | endoplasmic reticulum | 1.14.13.30 | CYP4F11 or CYP4F22 or CYP4F2 or CYP4F8 or CYP4F3 | 9799565, 9862787, 11368003
MAR01112 | 12-oxo-20-dihydroxy-LTB4 + H+ + NADPH + O2 -> 12-oxo-20-trihydroxy-LTB4 + H2O + NADP+ | endoplasmic reticulum | 1.14.13.30 | CYP4F11 or CYP4F22 or CYP4F2 or CYP4F8 or CYP4F3 | 9799565, 9862787, 11368003
MAR01115 | 12-oxo-20-carboxy-LTB4 + H+ + H2O <-> 12-oxo-20-trihydroxy-LTB4 | endoplasmic reticulum | - | - | 9799565, 9862787, 11368003
MAR01121 | 12-keto-LTB4 + GSH <-> 12-oxo-c-LTB3 | endoplasmic reticulum | 2.5.1.18 | MGST1 or GSTO2 or GSTP1 or MGST2 or GSTT2 or GSTZ1 or GSTT2B or GSTM1 or GSTM5 or GSTM3 or MGST3 or PTGES or GSTO1 or HPGDS or GSTM4 or GSTA4 or GSTA3 or GSTA5 or GSTK1 or GSTM2 or GSTA1 or GSTA2 | 8244977
MAR01105 | leukotriene B4 + NADP+ -> 12-keto-LTB4 + H+ + NADPH | peroxisome | 1.1.1.184 | DHRS4 or CBR1 or CBR3 | 7929234, 1326548
MAR01122 | 12-keto-LTB4 + GSH <-> 12-oxo-c-LTB3 | peroxisome | 2.5.1.18 | MGST1 or GSTO2 or GSTP1 or MGST2 or GSTT2 or GSTZ1 or GSTT2B or GSTM1 or GSTM5 or GSTM3 or MGST3 or PTGES or GSTO1 or HPGDS or GSTM4 or GSTA4 or GSTA3 or GSTA5 or GSTK1 or GSTM2 or GSTA1 or GSTA2 | 8244977
MAR01125 | 10,11-dihydro-12R-hydroxy-LTC4 + NADP+ <-> 12-oxo-c-LTB3 + H+ + NADPH | peroxisome | 1.1.1.184 | DHRS4 or CBR1 or CBR3 | 8244977
MAR01230 | 12-keto-LTB4 + H+ + NADH -> 10,11-dihydro-12-oxo-LTB4 + NAD+ | peroxisome | 1.3.1.- | PTGR1 or HSD17B12 or TECRL | 9862787, 8244977
MAR01233 | 10,11-dihydro-12-oxo-LTB4 + H+ + NADPH -> 10,11-dihydro-LTB4 + NADP+ | peroxisome | 1.1.1.184 | DHRS4 or CBR1 or CBR3 | 9862787, 8244977
MAR01266 | 10,11-dihydro-LTB4-CoA + AMP + PPi <-> 10,11-dihydro-LTB4 + ATP + CoA | peroxisome | 6.2.1.3 | ACSL4 or ACSBG1 or ACSL3 or ACSBG2 or SLC27A2 or ACSL1 or ACSL6 or ACSL5 or MEIKIN | 9784915
MAR01282 | 10,11-dihydro-12-epi-LTB4 + NADP+ <-> 10,11-dihydro-12-oxo-LTB4 + H+ + NADPH | peroxisome | 1.1.1.184 | DHRS4 or CBR1 or CBR3 | -
MAR01106 | leukotriene B4 + NAD+ -> 12-keto-LTB4 + H+ + NADH | peroxisome | 1.1.1.184 | DHRS4 or CBR1 or CBR3 | 9862787, 11368003, 9799565
MAR01116 | 12-oxo-10,11-dihydro-20-COOH-LTB4 + NADP+ <-> 12-oxo-20-carboxy-LTB4 + H+ + NADPH | cytosol | 1.1.1.184 | DHRS4 or CBR1 or CBR3 | 8244977, 9862787
MAR01117 | 12-oxo-10,11-dihydro-20-COOH-LTB4 + NADP+ <-> 12-oxo-20-carboxy-LTB4 + H+ + NADPH | endoplasmic reticulum | 1.1.1.184 | DHRS4 or CBR1 or CBR3 | 8244977, 9862787
MAR01127 | H+ + leukotriene B4 + NADPH + O2 -> 20-OH-LTB4 + H2O + NADP+ | mitochondria | 1.14.13.30 | CYP4F11 or CYP4F22 or CYP4F2 or CYP4F8 or CYP4F3 | - Closed in the default model.
MAR01130 | 20-OH-LTB4 + NAD+ -> 20-oxo-LTB4 + H+ + NADH | mitochondria | 1.1.1.1 | ADHFE1 or ADH6 or ADH1A or ADH7 or ADH1B or ADH5 or ADH4 or ADH1C | 9862787, 11368003, 9799565 Closed in the default model.
MAR01128 | H+ + leukotriene B4 + NADPH + O2 -> 20-OH-LTB4 + H2O + NADP+ | endoplasmic reticulum | 1.14.13.30 | CYP4F11 or CYP4F22 or CYP4F2 or CYP4F8 or CYP4F3 | - Closed in the default model.
MAR01131 | 20-OH-LTB4 + NAD+ -> 20-oxo-LTB4 + H+ + NADH | endoplasmic reticulum | 1.1.1.1 | ADHFE1 or ADH6 or ADH1A or ADH7 or ADH1B or ADH5 or ADH4 or ADH1C | 9862787, 11368003, 9799565 Closed in the default model.
MAR01138 | 20-OH-LTB4 + H+ + NADPH + O2 -> 20-dihydroxy-LTB4 + H2O + NADP+ | endoplasmic reticulum | 1.14.13.30 | CYP4F11 or CYP4F22 or CYP4F2 or CYP4F8 or CYP4F3 | 9799565, 9862787, 11368003 Closed in the default model.
MAR01136 | 20-dihydroxy-LTB4 -> 20-oxo-LTB4 + H2O | endoplasmic reticulum | - | - | 9799565, 9862787, 11368003 Closed in the default model.
MAR01140 | 20-dihydroxy-LTB4 + H+ + NADPH + O2 -> 20-trihydroxy-LTB4 + H2O + NADP+ | endoplasmic reticulum | 1.14.13.30 | CYP4F11 or CYP4F22 or CYP4F2 or CYP4F8 or CYP4F3 | 9799565, 9862787, 11368003 Closed in the default model.
MAR01134 | 20-COOH-LTB4 + 2 H+ + NADH -> 20-oxo-LTB4 + H2O + NAD+ | endoplasmic reticulum | 1.2.1.3 | ALDH3A2 or ALDH2 or ALDH1B1 or ALDH9A1 or ALDH7A1 | 9799565, 9862787, 11368003 Closed in the default model.
MAR01142 | 20-COOH-LTB4 + H+ + H2O -> 20-trihydroxy-LTB4 | endoplasmic reticulum | - | - | 9799565, 9862787, 11368003 Closed in the default model.
MAR01146 | 5-oxo-6-trans-LTB4 + H+ + NADPH <-> 6-trans-LTB4 + NADP+ | cytosol | 1.1.1.184 | DHRS4 or CBR1 or CBR3 | 9694844
MAR01147 | 5-oxo-6-trans-LTB4 + H+ + NADPH <-> 6-trans-LTB4 + NADP+ | mitochondria | 1.1.1.184 | DHRS4 or CBR1 or CBR3 | 9694844
MAR01148 | 5-oxo-6-trans-LTB4 + H+ + NADPH <-> 6-trans-LTB4 + NADP+ | peroxisome | 1.1.1.184 | DHRS4 or CBR1 or CBR3 | 9694844
MAR01149 | 5-oxo-6-trans-LTB4 + H+ + NADPH <-> 6,7-dihydro-5-oxo-LTB4 + NADP+ | cytosol | - | CYP3A43 or CYP2D6 or CYP3A5 or CYP2C18 or CYP2E1 or CYP2J2 or CYP19A1 or CYP1B1 or CYP2C9 or CYP2C8 or CYP1A1 or CYP1A2 or CYP4B1 or CYP2U1 or CYP3A4 or CYP3A7 or CYP2S1 or CYP4F11 or CYP4Z1 or CYP4F12 or CYP4X1 or CYP4F8 or CYP2B6 or CYP2F1 or CYP2A13 or CYP2A7 or CYP2A6 or CYP3A7-CYP3A51P | -
MAR01153 | 6,7-dihydro-5-oxo-LTB4 + H+ + NADPH <-> 6,7-dihydro-LTB4 + NADP+ | cytosol | 1.14.14.1 | CYP3A43 or CYP2D6 or CYP3A5 or CYP2C18 or CYP2E1 or CYP2J2 or CYP19A1 or CYP1B1 or CYP2C9 or CYP2C8 or CYP1A1 or CYP1A2 or CYP4B1 or CYP2U1 or CYP3A4 or CYP3A7 or CYP2C19 or CYP2S1 or CYP4F11 or CYP4Z1 or CYP4F12 or CYP4X1 or CYP4F8 or CYP2B6 or CYP2F1 or CYP2A13 or CYP2A7 or CYP2A6 or CYP3A7-CYP3A51P | 9694844
MAR01157 | 5-oxo-12(R)-hydroxy-eicosa-(8E,10E,14Z)-trienoyl-CoA + AMP + PPi <-> 6,7-dihydro-5-oxo-LTB4 + ATP + CoA | cytosol | 6.2.1.3 | ACSL4 or ACSBG1 or ACSL3 or ACSBG2 or SLC27A2 or ACSL1 or ACSL6 or ACSL5 or MEIKIN | 9784915
MAR01150 | 5-oxo-6-trans-LTB4 + H+ + NADPH <-> 6,7-dihydro-5-oxo-LTB4 + NADP+ | mitochondria | - | CYP3A43 or CYP2D6 or CYP3A5 or CYP2C18 or CYP2E1 or CYP2J2 or CYP19A1 or CYP1B1 or CYP2C9 or CYP2C8 or CYP1A1 or CYP1A2 or CYP4B1 or CYP2U1 or CYP3A4 or CYP3A7 or CYP2S1 or CYP4F11 or CYP4Z1 or CYP4F12 or CYP4X1 or CYP4F8 or CYP2B6 or CYP2F1 or CYP2A13 or CYP2A7 or CYP2A6 or CYP3A7-CYP3A51P | -
MAR01154 | 6,7-dihydro-5-oxo-LTB4 + H+ + NADPH <-> 6,7-dihydro-LTB4 + NADP+ | mitochondria | 1.14.14.1 | CYP3A43 or CYP2D6 or CYP3A5 or CYP2C18 or CYP2E1 or CYP2J2 or CYP19A1 or CYP1B1 or CYP2C9 or CYP2C8 or CYP1A1 or CYP1A2 or CYP4B1 or CYP2U1 or CYP3A4 or CYP3A7 or CYP2C19 or CYP2S1 or CYP4F11 or CYP4Z1 or CYP4F12 or CYP4X1 or CYP4F8 or CYP2B6 or CYP2F1 or CYP2A13 or CYP2A7 or CYP2A6 or CYP3A7-CYP3A51P | 9694844
MAR01151 | 5-oxo-6-trans-LTB4 + H+ + NADPH <-> 6,7-dihydro-5-oxo-LTB4 + NADP+ | endoplasmic reticulum | - | CYP3A43 or CYP2D6 or CYP3A5 or CYP2C18 or CYP2E1 or CYP2J2 or CYP19A1 or CYP1B1 or CYP2C9 or CYP2C8 or CYP1A1 or CYP1A2 or CYP4B1 or CYP2U1 or CYP3A4 or CYP3A7 or CYP2S1 or CYP4F11 or CYP4Z1 or CYP4F12 or CYP4X1 or CYP4F8 or CYP2B6 or CYP2F1 or CYP2A13 or CYP2A7 or CYP2A6 or CYP3A7-CYP3A51P | -
MAR01155 | 6,7-dihydro-5-oxo-LTB4 + H+ + NADPH <-> 6,7-dihydro-LTB4 + NADP+ | endoplasmic reticulum | 1.14.14.1 | CYP3A43 or CYP2D6 or CYP3A5 or CYP2C18 or CYP2E1 or CYP2J2 or CYP19A1 or CYP1B1 or CYP2C9 or CYP2C8 or CYP1A1 or CYP1A2 or CYP4B1 or CYP2U1 or CYP3A4 or CYP3A7 or CYP2C19 or CYP2S1 or CYP4F11 or CYP4Z1 or CYP4F12 or CYP4X1 or CYP4F8 or CYP2B6 or CYP2F1 or CYP2A13 or CYP2A7 or CYP2A6 or CYP3A7-CYP3A51P | 9694844
MAR01159 | 5-oxo-12(R)-hydroxy-eicosa-(8E,10E,14Z)-trienoyl-CoA + AMP + PPi <-> 6,7-dihydro-5-oxo-LTB4 + ATP + CoA | endoplasmic reticulum | 6.2.1.3 | ACSL4 or ACSBG1 or ACSL3 or ACSBG2 or SLC27A2 or ACSL1 or ACSL6 or ACSL5 or MEIKIN | 9784915
MAR01152 | 5-oxo-6-trans-LTB4 + H+ + NADPH <-> 6,7-dihydro-5-oxo-LTB4 + NADP+ | peroxisome | - | CYP3A43 or CYP2D6 or CYP3A5 or CYP2C18 or CYP2E1 or CYP2J2 or CYP19A1 or CYP1B1 or CYP2C9 or CYP2C8 or CYP1A1 or CYP1A2 or CYP4B1 or CYP2U1 or CYP3A4 or CYP3A7 or CYP2S1 or CYP4F11 or CYP4Z1 or CYP4F12 or CYP4X1 or CYP4F8 or CYP2B6 or CYP2F1 or CYP2A13 or CYP2A7 or CYP2A6 or CYP3A7-CYP3A51P | -
MAR01156 | 6,7-dihydro-5-oxo-LTB4 + H+ + NADPH <-> 6,7-dihydro-LTB4 + NADP+ | peroxisome | 1.14.14.1 | CYP3A43 or CYP2D6 or CYP3A5 or CYP2C18 or CYP2E1 or CYP2J2 or CYP19A1 or CYP1B1 or CYP2C9 or CYP2C8 or CYP1A1 or CYP1A2 or CYP4B1 or CYP2U1 or CYP3A4 or CYP3A7 or CYP2C19 or CYP2S1 or CYP4F11 or CYP4Z1 or CYP4F12 or CYP4X1 or CYP4F8 or CYP2B6 or CYP2F1 or CYP2A13 or CYP2A7 or CYP2A6 or CYP3A7-CYP3A51P | 9694844
MAR01160 | 5-oxo-12(R)-hydroxy-eicosa-(8E,10E,14Z)-trienoyl-CoA + AMP + PPi <-> 6,7-dihydro-5-oxo-LTB4 + ATP + CoA | peroxisome | 6.2.1.3 | ACSL4 or ACSBG1 or ACSL3 or ACSBG2 or SLC27A2 or ACSL1 or ACSL6 or ACSL5 or MEIKIN | 9784915
MAR01158 | 5-oxo-12(R)-hydroxy-eicosa-(8E,10E,14Z)-trienoyl-CoA + AMP + PPi -> 6,7-dihydro-5-oxo-LTB4 + ATP + CoA | mitochondria | 6.2.1.3 | ACSL4 or ACSBG1 or ACSL3 or ACSBG2 or SLC27A2 or ACSL1 or ACSL6 or ACSL5 or MEIKIN | 9784915 Closed in the default model.
MAR01161 | 5-oxo-12(R)-hydroxy-eicosa-(8E,10E,14Z)-trienoyl-CoA + O2 -> 5-oxo-12(R)-hydroxy-eicosa-(2E,8E,10E,14Z)-tetraenoyl-CoA + H2O2 | mitochondria | 1.3.3.6 | ACOX3 or ACOX1 | 7649996
MAR01163 | 5-oxo-12(R)-hydroxy-eicosa-(2E,8E,10E,14Z)-tetraenoyl-CoA + H2O -> 3(S),12(R)-dihydroxy-5-oxo-eicosa-(8E,10E,14Z)-trienoyl-CoA | mitochondria | 4.2.1.17 | HADHA and EHHADH and ECHS1 | 7649996
MAR01165 | 3(S),12(R)-dihydroxy-5-oxo-eicosa-(8E,10E,14Z)-trienoyl-CoA + NAD+ -> 3,5-dioxo-12(R)-hydroxy-eicosa-(8E,10E,14Z)-trienoyl-CoA + H+ + NADH | mitochondria | 1.1.1.35, 1.1.1.211 | HSD17B10 and HADHA and HADH | 7649996
MAR01167 | 3,5-dioxo-12(R)-hydroxy-eicosa-(8E,10E,14Z)-trienoyl-CoA + CoA -> 3-oxo-10(R)-hydroxy-octadeca-(6E,8E,12Z)-trienoyl-CoA + acetyl-CoA | mitochondria | 2.3.1.16, 1.1.1.211 | HADHA and HADHB and ACAA2 | 7649996
MAR01170 | 3-oxo-10(R)-hydroxy-octadeca-(6E,8E,12Z)-trienoyl-CoA + H2O -> 3-oxo-10(R)-hydroxy-octadeca-(6E,8E,12Z)-trienoate + CoA + H+ | mitochondria | 3.1.2.2 | ACOT7 or ACOT2 or BAAT or ACOT4 or ACOT1 or ACOT6 | 11673457
MAR01162 | 5-oxo-12(R)-hydroxy-eicosa-(8E,10E,14Z)-trienoyl-CoA + O2 -> 5-oxo-12(R)-hydroxy-eicosa-(2E,8E,10E,14Z)-tetraenoyl-CoA + H2O2 | peroxisome | 1.3.3.6 | ACOX3 or ACOX1 | 7649996
MAR01164 | 5-oxo-12(R)-hydroxy-eicosa-(2E,8E,10E,14Z)-tetraenoyl-CoA + H2O -> 3(S),12(R)-dihydroxy-5-oxo-eicosa-(8E,10E,14Z)-trienoyl-CoA | peroxisome | 4.2.1.17 | HADHA and EHHADH and ECI1 and ECI2 | 7649996
MAR01166 | 3(S),12(R)-dihydroxy-5-oxo-eicosa-(8E,10E,14Z)-trienoyl-CoA + NAD+ -> 3,5-dioxo-12(R)-hydroxy-eicosa-(8E,10E,14Z)-trienoyl-CoA + H+ + NADH | peroxisome | 1.1.1.35, 1.1.1.211 | ACAA1 and EHHADH and HSD17B4 | 7649996
MAR01168 | 3,5-dioxo-12(R)-hydroxy-eicosa-(8E,10E,14Z)-trienoyl-CoA + CoA -> 3-oxo-10(R)-hydroxy-octadeca-(6E,8E,12Z)-trienoyl-CoA + acetyl-CoA | peroxisome | 2.3.1.16 | ACAA1 and MYO5B | 7649996
MAR01171 | 3-oxo-10(R)-hydroxy-octadeca-(6E,8E,12Z)-trienoyl-CoA + H2O -> 3-oxo-10(R)-hydroxy-octadeca-(6E,8E,12Z)-trienoate + CoA + H+ | peroxisome | 3.1.2.2 | ACOT7 or ACOT2 or BAAT or ACOT4 or ACOT1 or ACOT6 | 11673457
MAR01186 | 5-oxo-(6E)-12-epi-LTB4 <-> 5-oxo-12-HETE | cytosol | - | - | 1326548, 7929234
MAR01190 | 5-oxo-(6E)-12-epi-LTB4 + H+ + NADPH <-> 6-trans-12-epi-LTB4 + NADP+ | cytosol | 1.1.1.184 | DHRS4 or CBR1 or CBR3 | 9694844
MAR01191 | 5-oxo-(6E)-12-epi-LTB4 + H+ + NADPH <-> 6-trans-12-epi-LTB4 + NADP+ | mitochondria | 1.1.1.184 | DHRS4 or CBR1 or CBR3 | 9694844
MAR01192 | 5-oxo-(6E)-12-epi-LTB4 + H+ + NADPH <-> 6-trans-12-epi-LTB4 + NADP+ | peroxisome | 1.1.1.184 | DHRS4 or CBR1 or CBR3 | 9694844
MAR01193 | 5-oxo-(6E)-12-epi-LTB4 + H+ + NADPH <-> 6,7-dihydro-5-oxo-12-epi-LTB4 + NADP+ | cytosol | 1.14.14.1 | CYP3A43 or CYP2D6 or CYP3A5 or CYP2C18 or CYP2E1 or CYP2J2 or CYP19A1 or CYP1B1 or CYP2C9 or CYP2C8 or CYP1A1 or CYP1A2 or CYP4B1 or CYP2U1 or CYP3A4 or CYP3A7 or CYP2C19 or CYP2S1 or CYP4F11 or CYP4Z1 or CYP4F12 or CYP4X1 or CYP4F8 or CYP2B6 or CYP2F1 or CYP2A13 or CYP2A7 or CYP2A6 or CYP3A7-CYP3A51P | 9694844
MAR01197 | 6,7-dihydro-12-epi-LTB4 + NADP+ <-> 6,7-dihydro-5-oxo-12-epi-LTB4 + H+ + NADPH | cytosol | - | - | -
MAR01200 | 5-oxo-12(S)-hydroxy-eicosa-(8E,10E,14Z)-trienoyl-CoA + AMP + PPi <-> 6,7-dihydro-5-oxo-12-epi-LTB4 + ATP + CoA | cytosol | 6.2.1.3 | ACSL4 or ACSBG1 or ACSL3 or ACSBG2 or SLC27A2 or ACSL1 or ACSL6 or ACSL5 or MEIKIN | 9784915
MAR01194 | 5-oxo-(6E)-12-epi-LTB4 + H+ + NADPH <-> 6,7-dihydro-5-oxo-12-epi-LTB4 + NADP+ | mitochondria | 1.14.14.1 | CYP3A43 or CYP2D6 or CYP3A5 or CYP2C18 or CYP2E1 or CYP2J2 or CYP19A1 or CYP1B1 or CYP2C9 or CYP2C8 or CYP1A1 or CYP1A2 or CYP4B1 or CYP2U1 or CYP3A4 or CYP3A7 or CYP2C19 or CYP2S1 or CYP4F11 or CYP4Z1 or CYP4F12 or CYP4X1 or CYP4F8 or CYP2B6 or CYP2F1 or CYP2A13 or CYP2A7 or CYP2A6 or CYP3A7-CYP3A51P | 9694844
MAR01198 | 6,7-dihydro-12-epi-LTB4 + NADP+ <-> 6,7-dihydro-5-oxo-12-epi-LTB4 + H+ + NADPH | mitochondria | - | - | -
MAR01201 | 5-oxo-12(S)-hydroxy-eicosa-(8E,10E,14Z)-trienoyl-CoA + AMP + PPi <-> 6,7-dihydro-5-oxo-12-epi-LTB4 + ATP + CoA | mitochondria | 6.2.1.3 | ACSL4 or ACSBG1 or ACSL3 or ACSBG2 or SLC27A2 or ACSL1 or ACSL6 or ACSL5 or MEIKIN | 9784915
MAR01195 | 5-oxo-(6E)-12-epi-LTB4 + H+ + NADPH <-> 6,7-dihydro-5-oxo-12-epi-LTB4 + NADP+ | endoplasmic reticulum | 1.14.14.1 | CYP3A43 or CYP2D6 or CYP3A5 or CYP2C18 or CYP2E1 or CYP2J2 or CYP19A1 or CYP1B1 or CYP2C9 or CYP2C8 or CYP1A1 or CYP1A2 or CYP4B1 or CYP2U1 or CYP3A4 or CYP3A7 or CYP2C19 or CYP2S1 or CYP4F11 or CYP4Z1 or CYP4F12 or CYP4X1 or CYP4F8 or CYP2B6 or CYP2F1 or CYP2A13 or CYP2A7 or CYP2A6 or CYP3A7-CYP3A51P | 9694844
MAR01202 | 5-oxo-12(S)-hydroxy-eicosa-(8E,10E,14Z)-trienoyl-CoA + AMP + PPi <-> 6,7-dihydro-5-oxo-12-epi-LTB4 + ATP + CoA | endoplasmic reticulum | 6.2.1.3 | ACSL4 or ACSBG1 or ACSL3 or ACSBG2 or SLC27A2 or ACSL1 or ACSL6 or ACSL5 or MEIKIN | 9784915
MAR01196 | 5-oxo-(6E)-12-epi-LTB4 + H+ + NADPH <-> 6,7-dihydro-5-oxo-12-epi-LTB4 + NADP+ | peroxisome | 1.14.14.1 | CYP3A43 or CYP2D6 or CYP3A5 or CYP2C18 or CYP2E1 or CYP2J2 or CYP19A1 or CYP1B1 or CYP2C9 or CYP2C8 or CYP1A1 or CYP1A2 or CYP4B1 or CYP2U1 or CYP3A4 or CYP3A7 or CYP2C19 or CYP2S1 or CYP4F11 or CYP4Z1 or CYP4F12 or CYP4X1 or CYP4F8 or CYP2B6 or CYP2F1 or CYP2A13 or CYP2A7 or CYP2A6 or CYP3A7-CYP3A51P | 9694844
MAR01199 | 6,7-dihydro-12-epi-LTB4 + NADP+ <-> 6,7-dihydro-5-oxo-12-epi-LTB4 + H+ + NADPH | peroxisome | - | - | -
MAR01203 | 5-oxo-12(S)-hydroxy-eicosa-(8E,10E,14Z)-trienoyl-CoA + AMP + PPi <-> 6,7-dihydro-5-oxo-12-epi-LTB4 + ATP + CoA | peroxisome | 6.2.1.3 | ACSL4 or ACSBG1 or ACSL3 or ACSBG2 or SLC27A2 or ACSL1 or ACSL6 or ACSL5 or MEIKIN | 9784915
MAR01204 | 5-oxo-12(S)-hydroxy-eicosa-(8E,10E,14Z)-trienoyl-CoA + O2 -> 5-oxo-12(S)-hydroxy-eicosa-(2E,8E,10E,14Z)-tetraenoyl-CoA + H2O2 | mitochondria | 1.3.3.6 | ACOX3 or ACOX1 | 7649996
MAR01206 | 5-oxo-12(S)-hydroxy-eicosa-(2E,8E,10E,14Z)-tetraenoyl-CoA + H2O -> 3(S),12(S)-dihydroxy-5-oxo-eicosa-(8E,10E,14Z)-trienoyl-CoA | mitochondria | 4.2.1.17 | HADHA and EHHADH and ECHS1 | 7649996
MAR01208 | 3(S),12(S)-dihydroxy-5-oxo-eicosa-(8E,10E,14Z)-trienoyl-CoA + NAD+ -> 3,5-dioxo-12(S)-hydroxy-eicosa-(8E,10E,14Z)-trienoyl-CoA + H+ + NADH | mitochondria | 1.1.1.35, 1.1.1.211 | HSD17B10 and HADHA and HADH | 7649996
MAR01210 | 3,5-dioxo-12(S)-hydroxy-eicosa-(8E,10E,14Z)-trienoyl-CoA + CoA -> 3-oxo-10(S)-hydroxy-octadeca-(6E,8E,12Z)-trienoyl-CoA + acetyl-CoA | mitochondria | 2.3.1.16, 1.1.1.211 | HADHA and HADHB and ACAA2 | 7649996
MAR01212 | 3-oxo-10(S)-hydroxy-octadeca-(6E,8E,12Z)-trienoyl-CoA + H2O -> 3-oxo-10(S)-hydroxy-octadeca-(6E,8E,12Z)-trienoate + CoA + H+ | mitochondria | 3.1.2.2 | ACOT7 or ACOT2 or BAAT or ACOT4 or ACOT1 or ACOT6 | 11673457
MAR01205 | 5-oxo-12(S)-hydroxy-eicosa-(8E,10E,14Z)-trienoyl-CoA + O2 -> 5-oxo-12(S)-hydroxy-eicosa-(2E,8E,10E,14Z)-tetraenoyl-CoA + H2O2 | peroxisome | 1.3.3.6 | ACOX3 or ACOX1 | 7649996
MAR01207 | 5-oxo-12(S)-hydroxy-eicosa-(2E,8E,10E,14Z)-tetraenoyl-CoA + H2O -> 3(S),12(S)-dihydroxy-5-oxo-eicosa-(8E,10E,14Z)-trienoyl-CoA | peroxisome | 4.2.1.17 | HADHA and EHHADH and ECI1 and ECI2 | 7649996
MAR01209 | 3(S),12(S)-dihydroxy-5-oxo-eicosa-(8E,10E,14Z)-trienoyl-CoA + NAD+ -> 3,5-dioxo-12(S)-hydroxy-eicosa-(8E,10E,14Z)-trienoyl-CoA + H+ + NADH | peroxisome | 1.1.1.35, 1.1.1.211 | ACAA1 and EHHADH and HSD17B4 | 7649996
MAR01211 | 3,5-dioxo-12(S)-hydroxy-eicosa-(8E,10E,14Z)-trienoyl-CoA + CoA -> 3-oxo-10(S)-hydroxy-octadeca-(6E,8E,12Z)-trienoyl-CoA + acetyl-CoA | peroxisome | 2.3.1.16 | ACAA1 and MYO5B | 7649996
MAR01213 | 3-oxo-10(S)-hydroxy-octadeca-(6E,8E,12Z)-trienoyl-CoA + H2O -> 3-oxo-10(S)-hydroxy-octadeca-(6E,8E,12Z)-trienoate + CoA + H+ | peroxisome | 3.1.2.2 | ACOT7 or ACOT2 or BAAT or ACOT4 or ACOT1 or ACOT6 | 11673457
MAR01245 | 20-COOH-10,11-dihydro-LTB4 + NADP+ -> 20-COOH-LTB4 + H+ + NADPH | mitochondria | 1.1.1.184 | DHRS4 or CBR1 or CBR3 | 9862787, 8847485
MAR01133 | 20-COOH-LTB4 + 2 H+ + NADH -> 20-oxo-LTB4 + H2O + NAD+ | mitochondria | 1.2.1.3 | ALDH3A2 or ALDH2 or ALDH1B1 or ALDH9A1 or ALDH7A1 | 9799565, 9862787, 11368003 Closed in the default model.
MAR01247 | 20-COOH-LTB4 + CoA + FAD + H2O + NAD+ -> 18-COOH-LTB4 + acetyl-CoA + FADH2 + H+ + NADH | mitochondria | - | - | -
MAR01249 | 20-COOH-LTB4 + ATP + CoA <-> 20-CoA-20-oxo-LTB4 + AMP + PPi | mitochondria | 6.2.1.3 | ACSL4 or ACSBG1 or ACSL3 or ACSBG2 or SLC27A2 or ACSL1 or ACSL6 or ACSL5 or MEIKIN | 9784915
MAR01253 | 20-CoA-20-oxo-LTB4 + O2 -> (18E)-20-oxo-20-CoA-LTB4 + H2O2 | mitochondria | 1.3.3.6 | ACOX3 or ACOX1 | 12054595
MAR01255 | (18E)-20-oxo-20-CoA-LTB4 + H2O -> 20-CoA-20-oxo-18r-hydroxy-LTB4 | mitochondria | 4.2.1.17 | HADHA and EHHADH and ECHS1 | 12054595
MAR01257 | 20-CoA-20-oxo-18r-hydroxy-LTB4 + NAD+ -> 18,20-dioxo-20-CoA-LTB4 + H+ + NADH | mitochondria | 1.1.1.35, 1.1.1.211 | HSD17B10 and HADHA and HADH | 12054595
MAR01259 | 18,20-dioxo-20-CoA-LTB4 + CoA -> 18-CoA-18-oxo-dinor-LTB4 + acetyl-CoA | mitochondria | 2.3.1.16, 1.1.1.211 | HADHA and HADHB and ACAA2 | 12054595
MAR01261 | 18-CoA-18-oxo-dinor-LTB4 + H2O -> CoA + H+ + omega-carboxy-trinor-LTB4 | mitochondria | 3.1.2.2 | ACOT7 or ACOT2 or BAAT or ACOT4 or ACOT1 or ACOT6 | 11673457
MAR01246 | 20-COOH-10,11-dihydro-LTB4 + NADP+ -> 20-COOH-LTB4 + H+ + NADPH | peroxisome | 1.1.1.184 | DHRS4 or CBR1 or CBR3 | 9862787, 8847485
MAR01251 | 20-COOH-LTB4 + ATP + CoA <-> 20-CoA-20-oxo-LTB4 + AMP + PPi | peroxisome | 6.2.1.3 | ACSL4 or ACSBG1 or ACSL3 or ACSBG2 or SLC27A2 or ACSL1 or ACSL6 or ACSL5 or MEIKIN | 9784915
MAR01254 | 20-CoA-20-oxo-LTB4 + O2 -> (18E)-20-oxo-20-CoA-LTB4 + H2O2 | peroxisome | 1.3.3.6 | ACOX3 or ACOX1 | 12054595
MAR01256 | (18E)-20-oxo-20-CoA-LTB4 + H2O -> 20-CoA-20-oxo-18r-hydroxy-LTB4 | peroxisome | 4.2.1.17 | HADHA and EHHADH and ECI1 and ECI2 | 12054595
MAR01258 | 20-CoA-20-oxo-18r-hydroxy-LTB4 + NAD+ -> 18,20-dioxo-20-CoA-LTB4 + H+ + NADH | peroxisome | 1.1.1.35, 1.1.1.211 | ACAA1 and EHHADH and HSD17B4 | 12054595
MAR01260 | 18,20-dioxo-20-CoA-LTB4 + CoA -> 18-CoA-18-oxo-dinor-LTB4 + acetyl-CoA | peroxisome | 2.3.1.16 | ACAA1 and MYO5B | 12054595
MAR01262 | 18-CoA-18-oxo-dinor-LTB4 + H2O -> CoA + H+ + omega-carboxy-trinor-LTB4 | peroxisome | 3.1.2.2 | ACOT7 or ACOT2 or BAAT or ACOT4 or ACOT1 or ACOT6 | 11673457
MAR01250 | 20-COOH-LTB4 + ATP + CoA -> 20-CoA-20-oxo-LTB4 + AMP + PPi | endoplasmic reticulum | 6.2.1.3 | ACSL4 or ACSBG1 or ACSL3 or ACSBG2 or SLC27A2 or ACSL1 or ACSL6 or ACSL5 or MEIKIN | 9784915 Closed in the default model.
MAR01263 | 10,11-dihydro-LTB4-CoA + AMP + PPi -> 10,11-dihydro-LTB4 + ATP + CoA | cytosol | 6.2.1.3 | ACSL4 or ACSBG1 or ACSL3 or ACSBG2 or SLC27A2 or ACSL1 or ACSL6 or ACSL5 or MEIKIN | 9784915 Closed in the default model.
MAR01265 | 10,11-dihydro-LTB4-CoA + AMP + PPi -> 10,11-dihydro-LTB4 + ATP + CoA | endoplasmic reticulum | 6.2.1.3 | ACSL4 or ACSBG1 or ACSL3 or ACSBG2 or SLC27A2 or ACSL1 or ACSL6 or ACSL5 or MEIKIN | 9784915 Closed in the default model.
MAR01235 | 10,11-dihydro-LTB4 + H+ + NADPH + O2 -> 20-OH-10,11-dihydro-LTB4 + H2O + NADP+ | endoplasmic reticulum | 1.14.13.30 | CYP4F11 or CYP4F22 or CYP4F2 or CYP4F8 or CYP4F3 | 9862787, 8244977 Closed in the default model.
MAR01237 | 20-OH-10,11-dihydro-LTB4 + H+ + NADPH + O2 -> 10,11-dihydro-20-dihydroxy-LTB4 + H2O + NADP+ | endoplasmic reticulum | 1.14.13.30 | CYP4F11 or CYP4F22 or CYP4F2 or CYP4F8 or CYP4F3 | 9862787, 8244977 Closed in the default model.
MAR01239 | 10,11-dihydro-20-dihydroxy-LTB4 + H+ + NADPH + O2 -> 10,11-dihydro-20-trihydroxy-LTB4 + H2O + NADP+ | endoplasmic reticulum | 1.14.13.30 | CYP4F11 or CYP4F22 or CYP4F2 or CYP4F8 or CYP4F3 | 9862787, 8244977 Closed in the default model.
MAR01270 | 10,11-dihydro-LTB4-CoA + O2 -> 5(S),12(R)-dihydroxy-eicosa-2,8-trans-6,14-cis-tetraenoyl-CoA + H2O2 | mitochondria | 1.3.3.6 | ACOX3 or ACOX1 | 11368003, 9862787
MAR01272 | 5(S),12(R)-dihydroxy-eicosa-2,8-trans-6,14-cis-tetraenoyl-CoA + H2O -> 3(S),5(S),12(R)-trihydroxy-eicosa-8-trans-6,14-cis-trienoyl-CoA | mitochondria | 4.2.1.17 | HADHA and EHHADH and ECHS1 | 11368003, 9862787
MAR01274 | 3(S),5(S),12(R)-trihydroxy-eicosa-8-trans-6,14-cis-trienoyl-CoA + NAD+ -> 3-oxo-5(S),12(R)-dihydroxy-eicosa-8-trans-6,14-cis-trienoyl-CoA + H+ + NADH | mitochondria | 1.1.1.35, 1.1.1.211 | HSD17B10 and HADHA and HADH | 11368003, 9862787
MAR01276 | 3-oxo-5(S),12(R)-dihydroxy-eicosa-8-trans-6,14-cis-trienoyl-CoA + CoA -> 3(S),10(R)-OH-octadeca-6-trans-4,12-cis-trienoyl-CoA + acetyl-CoA | mitochondria | 2.3.1.16, 1.1.1.211 | HADHA and HADHB and ACAA2 | 9862787, 11368003
MAR01278 | 3(S),10(R)-OH-octadeca-6-trans-4,12-cis-trienoyl-CoA + H2O -> 3(S),10(R)-OH-octadeca-6-trans-4,12-cis-trienoate + CoA + H+ | mitochondria | 3.1.2.2 | ACOT7 or ACOT2 or BAAT or ACOT4 or ACOT1 or ACOT6 | 11673457
MAR01271 | 10,11-dihydro-LTB4-CoA + O2 -> 5(S),12(R)-dihydroxy-eicosa-2,8-trans-6,14-cis-tetraenoyl-CoA + H2O2 | peroxisome | 1.3.3.6 | ACOX3 or ACOX1 | 11368003, 9862787
MAR01273 | 5(S),12(R)-dihydroxy-eicosa-2,8-trans-6,14-cis-tetraenoyl-CoA + H2O -> 3(S),5(S),12(R)-trihydroxy-eicosa-8-trans-6,14-cis-trienoyl-CoA | peroxisome | 4.2.1.17 | HADHA and EHHADH and ECI1 and ECI2 | 11368003, 9862787
MAR01275 | 3(S),5(S),12(R)-trihydroxy-eicosa-8-trans-6,14-cis-trienoyl-CoA + NAD+ -> 3-oxo-5(S),12(R)-dihydroxy-eicosa-8-trans-6,14-cis-trienoyl-CoA + H+ + NADH | peroxisome | 1.1.1.35, 1.1.1.211 | ACAA1 and EHHADH and HSD17B4 | 11368003, 9862787
MAR01277 | 3-oxo-5(S),12(R)-dihydroxy-eicosa-8-trans-6,14-cis-trienoyl-CoA + CoA -> 3(S),10(R)-OH-octadeca-6-trans-4,12-cis-trienoyl-CoA + acetyl-CoA | peroxisome | 2.3.1.16 | ACAA1 and MYO5B | 9862787, 11368003
MAR01279 | 3(S),10(R)-OH-octadeca-6-trans-4,12-cis-trienoyl-CoA + H2O -> 3(S),10(R)-OH-octadeca-6-trans-4,12-cis-trienoate + CoA + H+ | peroxisome | 3.1.2.2 | ACOT7 or ACOT2 or BAAT or ACOT4 or ACOT1 or ACOT6 | 11673457
MAR01285 | 10,11-dihydro-12-epi-LTB4 -> 10,11-dihydro-LTB4 | cytosol | - | - | 9862787, 8244977 Closed in the default model.
MAR01287 | H+ + leukotriene E4 + NADPH + O2 -> 20-hydroxy-LTE4 + H2O + NADP+ | peroxisome | 1.14.13.34 | - | 12054595
MAR01288 | 20-hydroxy-LTE4 + NAD+ -> 20-oxo-LTE4 + H+ + NADH | peroxisome | 1.1.1.1 | ADHFE1 or ADH6 or ADH1A or ADH7 or ADH1B or ADH5 or ADH4 or ADH1C | 12054595
MAR01289 | 20-oxo-LTE4 + H2O + NAD+ -> 20-COOH-LTE4 + 2 H+ + NADH | peroxisome | 1.2.1.3 | ALDH3A2 or ALDH2 or ALDH1B1 or ALDH9A1 or ALDH7A1 | 12054595
MAR01290 | 20-COOH-LTE4-CoA + AMP + PPi <-> 20-COOH-LTE4 + ATP + CoA | peroxisome | 6.2.1.3 | ACSL4 or ACSBG1 or ACSL3 or ACSBG2 or SLC27A2 or ACSL1 or ACSL6 or ACSL5 or MEIKIN | 9784915
MAR01291 | 20-COOH-LTE4-CoA + O2 -> (18E)-20-oxo-20-CoA-LTE4 + H2O2 | peroxisome | 1.3.3.6 | ACOX3 or ACOX1 | 12054595
MAR01292 | (18E)-20-oxo-20-CoA-LTE4 + H2O -> 18(R)-hydroxy-20-oxo-20-CoA-LTE4 | peroxisome | 4.2.1.17 | HADHA and EHHADH and ECI1 and ECI2 | 12054595
MAR01293 | 18(R)-hydroxy-20-oxo-20-CoA-LTE4 + NAD+ -> 20-COOH-18-oxo-LTE4-CoA + H+ + NADH | peroxisome | 1.1.1.35, 1.1.1.211 | ACAA1 and EHHADH and HSD17B4 | 12054595, 12054595
MAR01294 | 20-COOH-18-oxo-LTE4-CoA + CoA -> acetyl-CoA + omega-COOH-dinor-LTE4-CoA | peroxisome | 2.3.1.16 | ACAA1 and MYO5B | 12054595
MAR01295 | 18-COOH-LTE4 + CoA + H+ <-> H2O + omega-COOH-dinor-LTE4-CoA | peroxisome | 3.1.2.2 | ACOT7 or ACOT2 or BAAT or ACOT4 or ACOT1 or ACOT6 | 11673457
MAR01296 | O2 + omega-COOH-dinor-LTE4-CoA -> 18-COOH-(16E)-dinor-LTE5-CoA + H2O2 | peroxisome | 1.3.3.6 | ACAA1 or ACOX3 or ACOX1 or ACOX2 | 12054595
MAR01297 | 18-COOH-(15E)-dinor-LTE4-CoA + NADP+ <-> 18-COOH-(16E)-dinor-LTE5-CoA + H+ + NADPH | peroxisome | 1.3.1.34 | DECR1 or DECR2 | 12054595
MAR01298 | 16e-18-oxo-18-CoA-dinor-LTE4 <-> 18-COOH-(15E)-dinor-LTE4-CoA | peroxisome | 5.3.3.8 | HADHA and EHHADH and ECI1 and ECI2 | 12054595
MAR01299 | 16e-18-oxo-18-CoA-dinor-LTE4 + H2O -> 16(S)-hydroxy-18-oxo-18-CoA-LTE4 | peroxisome | 4.2.1.17 | HADHA and EHHADH and ECI1 and ECI2 | 12054595
MAR01300 | 16(S)-hydroxy-18-oxo-18-CoA-LTE4 + NAD+ -> 16,18-oxo-18-CoA-dinor-LTE4 + H+ + NADH | peroxisome | 1.1.1.35, 1.1.1.211 | ACAA1 and EHHADH and HSD17B4 | 12054595, 12054595
MAR01301 | 16e-18-oxo-18-CoA-dinor-LTE4 + CoA + H2O -> acetyl-CoA + 5 H+ + omega-COOH-tetranor-LTE3-CoA | peroxisome | 2.3.1.16 | ACAA1 and MYO5B | -
MAR01303 | 3 H+ + O2 + omega-COOH-tetranor-LTE3-CoA -> (13E)-tetranor-16-oxo-16-CoA-LTE4 + H2O2 | peroxisome | 1.3.3.6 | ACOX3 or ACOX1 | -
MAR01304 | (13E)-tetranor-16-oxo-16-CoA-LTE4 + H2O -> (13E)-tetranor-16-carboxy-LTE4 + CoA + H+ | peroxisome | 3.1.2.2 | ACOT7 or ACOT2 or BAAT or ACOT4 or ACOT1 or ACOT6 | 11673457

Subsystem: Leukotriene metabolism